One subsystem of Model Exported from COBRA Toolbox (emilpaulitz/PCM), a genome-scale metabolic model of an organism or community that the file does not name: 4 reactions and 5 genes.

reaction | equation | compartment | EC | gene rule | PMID
CBP synthase | H2O, water + 2 Adenosine 5-triphosphate + Glutamine + Bicarbonate => 2 Adenosine 5-diphosphate + Orthophosphate + Glutamate + 2 H+, proton + Carbamoyl phosphate | chloroplast | 6.3.5.5 | ATN13_1G36750 and ATN13_3G36840 | -
2-(Nomega-L-arginino)succinate arginine-lyase (fumarate-forming) | N-(L-Arginino)succinate <=> L-Arginine + 2 H+, proton + Fumarate | chloroplast | 4.3.2.1 | ATN13_5G19190 | -
Carbamoyl-phosphate:L-ornithine carbamoyltransferase | L-Ornithine + Carbamoyl phosphate <=> Orthophosphate + L-Citrulline | chloroplast | 2.1.3.3 | ATN13_1G67720 | -
L-Citrulline:L-aspartate ligase (AMP-forming) | Adenosine 5-triphosphate + Aspartate + L-Citrulline => Diphosphate, Pyrophosphate + Adenosine 5-monophosphate + N-(L-Arginino)succinate | chloroplast | 6.3.4.5 | ATN13_4G31850 | -

Subsystem: MetaCyc:L-arginine biosynthesis I (via L-ornithine)